AGORA2 Cutibacterium acnes J139: Arginine and proline metabolism
Organism: Cutibacterium acnes J139
25 reactions and 30 genes.

1. 1-Pyrroline-4-hydroxy-2-carboxylate aminohydrolase (decyclizing) (1P4H2CBXLAH), EC 3.5.4.22
   1-Pyrroline-4-hydroxy-2-carboxylate + H2O + H+ <=> 2,5-Dioxopentanoate + Ammonium  (cytosol)
   Genes: HMPREF9206_RS01090 or WP_002514517.1
   MetaNetX MNXR93752

2. 5-deoxyadenosine nuclosidase (5DOAN)
   5-Deoxyadenosine + H2O => 5-deoxyribose + Adenine  (cytosol)

3. acetylglutamate kinase (ACGK), EC 2.7.2.8
   N-acetyl-L-glutamate(2-) + ATP => N-acetyl-L-gamma-glutamyl phosphate(3-) + ADP  (cytosol)
   Genes: 679194.3.657_19.peg
   MetaNetX MNXR382

4. acetylornithine transaminase (ACOTA), EC 2.6.1.11
   N(2)-acetyl-L-ornithine + 2-Oxoglutarate <=> 2-acetamido-5-oxopentanoate + L-glutamate  (cytosol)
   Genes: 679194.3.656_7.peg
   MetaNetX MNXR30610

5. glutamate 5-kinase (GLU5K), EC 2.7.2.11
   ATP + L-glutamate => ADP + L-Glutamate 5-phosphate  (cytosol)
   Genes: 679194.3.1106.peg
   MetaNetX MNXR32778

6. Glutamate-5-semialdehyde dehydrogenase, reversible (G5SDr), EC 1.2.1.41
   L-Glutamate 5-phosphate + H+ + NADPH <=> L-Glutamate 5-semialdehyde + NADP+ + phosphate  (cytosol)
   Genes: 679194.3.1105.peg
   MetaNetX MNXR2454

7. L-Ornithine:2-oxo-acid aminotransferase (ORNOAAT)
   2-Oxocarboxylate + Ornithine <=> L-Glutamate 5-semialdehyde + H+ + L-2-Amino acid  (cytosol)
   Genes: WP_002514073.1

8. L-ornithine:2-oxoglutarate aminotransferase (ORNAT)
   2-Oxoglutarate + Ornithine <=> 3,4-Dihydro-2H-Pyrrole-2-carboxylate + L-glutamate + H2O + H+  (cytosol)
   Genes: WP_002514073.1

9. Adenosylmethionine Decarboxylase (ADMDC), EC 4.1.1.50
   S-Adenosyl-L-methionine + H+ => S-Adenosylmethioninamine + CO2  (cytosol)
   Rhea 15984; KEGG R00178; MetaNetX MNXR95455

10. allophanate hydrolase (ALPHNH), EC 3.5.1.54
   Allophanate + H2O + 3 H+ => 2 CO2 + 2 Ammonium  (cytosol)
   Genes: (WP_002513005.1 or WP_002513006.1) or (HMPREF9206_RS08715 and HMPREF9206_RS08710)
   MetaNetX MNXR81667

11. L-Arginine:glycine amidinotransferase (ARGAMDTR)
   4-Aminobutanoate + L-arginine <=> 4-Guanidinobutanoate + Ornithine  (cytosol)
   Genes: WP_002513190.1 or HMPREF9206_RS07910

12. ornithine transaminase (ORNTA), EC 2.6.1.13
   2-Oxoglutarate + Ornithine => L-Glutamate 5-semialdehyde + L-glutamate  (cytosol)
   Genes: WP_002514073.1
   MetaNetX MNXR32050

13. Arginine deiminase (ARGDA), EC 3.5.3.6
   L-arginine + H2O => L-citrulline + Ammonium  (cytosol)
   Genes: (HMPREF9206_RS03895 or WP_002514114.1) or (WP_002514114.1 or HMPREF9206_RS03895)
   MetaNetX MNXR81722

14. Carbamate kinase (CBMKr), EC 2.7.2.2
   ATP + CO2 + Ammonium <=> ADP + Carbamoyl phosphate + 2 H+  (cytosol)
   Genes: HMPREF9206_RS03905 or WP_002514112.1
   MetaNetX MNXR81878

15. N-acetylornithine carbamoyltransferase (ACOCT), EC 2.1.3.9
   N(2)-acetyl-L-ornithine + Carbamoyl phosphate => N-Acetyl-L-citrulline + phosphate  (cytosol)
   Genes: WP_002512665.1 or HMPREF9206_RS10205
   MetaNetX MNXR8742

16. Creatinine iminohydrolase (CRTNIH)
   creatinine + H2O + H+ <=> N-Methylhydantoin + Ammonium  (cytosol)
   Genes: HMPREF9206_RS01100

17. 2-dehydro-3-deoxy-phosphogluconate aldolase (DDPGA), EC 4.1.2.14
   4-hydroxy-2-oxoglutarate(2-) <=> glyoxylate + Pyruvate  (cytosol)
   Genes: ((HMPREF9206_RS08320 or HMPREF9206_RS01915) and (HMPREF9206_RS01915 or HMPREF9206_RS08320)) or (HMPREF9206_RS01915 or HMPREF9206_RS08320)
   MetaNetX MNXR1487

18. gamma-glutamyl-gamma aminobutyric acid dehydrogenase (GGGABADr), EC 1.2.1.-
   gamma-glutamyl-gamma-butyraldehyde + H2O + NADP+ <=> gamma-glutamyl-gamma aminobutyric acid + 2 H+ + NADPH  (cytosol)
   Genes: WP_002513042.1 or HMPREF9206_RS08555
   MetaNetX MNXR2598

19. Gamma-glutamyl-gamma aminobutyric acid dehydrogenase, NAD (GGGABARr), EC 1.2.1.-
   gamma-glutamyl-gamma-butyraldehyde + H2O + NAD+ <=> gamma-glutamyl-gamma aminobutyric acid + 2 H+ + NADH  (cytosol)
   Genes: WP_002513042.1 or HMPREF9206_RS08555
   MetaNetX MNXR85589

20. methylthioadenosine nucleosidase (MTAN), EC 3.2.2.16
   5-Methylthioadenosine + H2O => 5-Methylthio-D-ribose + Adenine  (cytosol)
   Genes: (WP_032499675.1 or HMPREF9206_RS06000) and HMPREF9206_RS06000
   MetaNetX MNXR3638

21. L-ProlineNADP+ 5-oxidoreductase (P5CRyr), EC 1.5.1.2
   NADP+ + L-proline <=> 1-Pyrroline-5-carboxylate + 2 H+ + NADPH  (cytosol)
   Genes: WP_002513043.1 or HMPREF9206_RS08550
   MetaNetX MNXR7299

22. L-ProlineNAD+ 5-Oxidoreductase (PRO1x), EC 1.5.1.2, 1.5.99.8
   NAD+ + L-proline => 1-Pyrroline-5-carboxylate + 2 H+ + NADH  (cytosol)
   Genes: WP_002513043.1 or HMPREF9206_RS08550
   Rhea 14108; KEGG R01248; MetaNetX MNXR102303

23. Proline Dehydrogenase (PROD2), EC 1.5.-.-, 1.5.99.8
   FAD + L-proline => 1-Pyrroline-5-carboxylate + FADH2 + H+  (cytosol)
   Genes: HMPREF9206_RS04030 or HMPREF9206_RS08565
   KEGG R10507; MetaNetX MNXR103187

24. Proline dehydrogenase (trans-4-Hydroxy-L-proline) (PROD3), EC 1.5.99.8
   trans-4-hydroxy-L-proline + FAD <=> L-1-Pyrroline-3-hydroxy-5-carboxylate + FADH2 + H+  (cytosol)
   Genes: HMPREF9206_RS08565 or HMPREF9206_RS04030
   MetaNetX MNXR85051

25. Succinylarginine dihydrolase (SADH), EC 2.6.1.69
   2 H2O + 2 H+ + N2-Succinyl-L-arginine => CO2 + 2 Ammonium + N2-Succinyl-L-ornithine  (cytosol)
   Genes: WP_002514114.1 or HMPREF9206_RS03895
   MetaNetX MNXR84149

Genes: HMPREF9206_RS01090, WP_002514517.1, 679194.3.657_19.peg, WP_002512665.1, HMPREF9206_RS10205, 679194.3.656_7.peg, WP_002513005.1, WP_002513006.1, HMPREF9206_RS08715, HMPREF9206_RS08710, WP_002513190.1, HMPREF9206_RS07910, HMPREF9206_RS03895, WP_002514114.1, HMPREF9206_RS03905, WP_002514112.1, HMPREF9206_RS01100, HMPREF9206_RS08320, HMPREF9206_RS01915, 679194.3.1105.peg, WP_002513042.1, HMPREF9206_RS08555, 679194.3.1106.peg, WP_032499675.1, HMPREF9206_RS06000, WP_002514073.1, WP_002513043.1, HMPREF9206_RS08550, HMPREF9206_RS04030, HMPREF9206_RS08565